Gut microbiome atlas model msp_1101: Arginine and proline metabolism
Organism: [Firmicutes] bacterium CAG:631 (metagenomic species pangenome msp_1101)
11 reactions.
The model file names no subsystems; reactions are grouped by the subsystem or pathway that their identifiers have in BiGG, VMH, KEGG or MetaCyc, so a group may be only a fragment of its pathway.

- H2O + L-Arginine → NH3 + Citrulline in the cytosol. L-Arginine iminohydrolase (EC 3.5.3.6), no gene assigned.
- L-Arginine + H+ → CO2 + Agmatine in the cytosol. L-Arginine carboxy-lyase (EC 4.1.1.19), no gene assigned.
- H2O + Agmatine → Urea + Putrescine in the cytosol. Agmatine amidinohydrolase (EC 3.5.3.11), no gene assigned.
- Acetyl-CoA + Putrescine → CoA + H+ + N-Acetylputrescine in the cytosol. Acetyl-CoA:alkane-alpha,omega-diamine N-acetyltransferase (EC 2.3.1.57), no gene assigned.
- 2-Oxoglutarate + Ornithine ⇌ L-Glutamate + L-Glutamate5-semialdehyde in the cytosol. L-Ornithine:2-oxo-acid aminotransferase (EC 2.6.1.13), no gene assigned.
- 2-Oxoglutarate + N-Acetylornithine ⇌ L-Glutamate + 2-Acetamido-5-oxopentanoate in the cytosol. N2-Acetyl-L-ornithine:2-oxoglutarate aminotransferase (EC 2.6.1.11), no gene assigned.
- NAD + L-Proline ⇌ NADH + H+ + 1-Pyrroline-5-carboxylate in the cytosol. L-Proline:NAD+ 5-oxidoreductase (EC 1.5.1.2), no gene assigned.
- NADP + L-Proline ⇌ NADPH + H+ + 1-Pyrroline-5-carboxylate in the cytosol. L-Proline:NADP+ 5-oxidoreductase (EC 1.5.1.2), no gene assigned.
- H2O + Creatinine → Creatine in the cytosol. Creatinine amidohydrolase (EC 3.5.2.10), no gene assigned.
- NAD + trans-4-Hydroxy-L-proline ⇌ NADH + H+ + 3-Hydroxy-L-1-pyrroline-5-carboxylate in the cytosol. trans-4-Hydroxy-L-proline:NAD+ 5-oxidoreductase (EC 1.5.1.2, 1.5.1.12), no gene assigned.
- NADP + trans-4-Hydroxy-L-proline ⇌ NADPH + H+ + 3-Hydroxy-L-1-pyrroline-5-carboxylate in the cytosol. trans-4-Hydroxy-L-proline:NADP+ 5-oxidoreductase (EC 1.5.1.2, 1.5.1.12), no gene assigned.